C_symbiosum (DriesClose/Validation-PaRMMoSaHN): L-threonine degradation III (to methylglyoxal)
Organism: an organism or community that the file does not name
5 reactions and 4 genes.

- NAD + L-Threonine → H+ + NADH + L-2-Amino-acetoacetate in the cytosol. L-Threonine:NAD+ oxidoreductase (EC 1.1.1.103), encoded by NOEMGP_12805 or NOEMGP_14275 or NOEMGP_21915.
- H2O + O2 + Tyramine → H2O2 + NH3 + 4-Hydroxyphenylacetaldehyde in the cytosol. Tyramine:oxygen oxidoreductase(deaminating)(flavin-containing) (EC 1.4.3.4, 1.4.3.9), encoded by NOEMGP_16525.
- H2O + O2 + Aminoacetone → H2O2 + NH3 + 2-Oxopropanal in the cytosol. Aminoacetone:oxygen oxidoreductase(deaminating)(flavin-containing) (EC 1.4.3.4, 1.4.3.9), encoded by NOEMGP_16525.
- H2O + O2 + Phenethylamine → H2O2 + NH3 + alpha-Tolualdehyde in the cytosol. Phenethylamine:oxygen oxidoreductase (deaminating) (EC 1.4.3.4, 1.4.3.9), encoded by NOEMGP_16525.
- H2O + O2 + Dopamine → H2O2 + NH3 + Protocatechuatealdehyde in the cytosol. 4-(2-Aminoethyl)-1,2-benzenediol:oxygen oxidoreductase(deaminating)(flavin-containing) (EC 1.4.3.4, 1.4.3.9), encoded by NOEMGP_16525.

Genes: NOEMGP_12805, NOEMGP_14275, NOEMGP_21915, NOEMGP_16525